3,8-divinyl-chlorophyllide a biosynthesis I (aerobic, light-dependent) in an organism or community that the file does not name
Subsystem of sf301 (PaulineGHG/aucomana), a genome-scale metabolic model of an organism or community that the file does not name. It holds 5 reactions and 8 genes.

- uroporphyrinogen-III + 4 H+ -> coproporphyrinogen III + 4 CO2 in the cytosol. uroporphyrinogen decarboxylase, encoded by SF4069.
- coproporphyrinogen III + 2 H+ + dioxygen -> 2 CO2 + 2 H2O + protoporphyrinogen IX in the cytosol. Coproporphyrinogen:oxygen oxidoreductase(decarboxylating), encoded by (SF3937) or (SF2489) or (SF2946).
- protoporphyrinogen IX + 3 dioxygen -> protoporphyrin IX + 3 hydrogen peroxide in the cytosol. HemY protein, encoded by (SF3926) or (SF3874).
- ATP + protoporphyrin IX + Mg2+ + H2O -> 3 H+ + Mg-protoporphyrin + phosphate + ADP in the cytosol. Mg-protoporphyrin IX magnesium-lyase, encoded by SF1308.
- S-adenosyl-L-methionine + Mg-protoporphyrin -> S-adenosyl-L-homocysteine + magnesium-protoporphyrin IX 13-monomethyl ester in the cytosol. S-adenosyl-L-methionine:magnesium-protoporphyrin-IX, encoded by SF0917.

Genes: SF3926, SF3874, SF0917, SF3937, SF2489, SF2946, SF1308, SF4069